Microbial metabolism in diverse environments - Trachymyrmex cornetzi
KEGG pathway tcz01120
Organism: Trachymyrmex cornetzi (Eukaryotes > Animals > Insects > Hymenoptera)
The steps and any description are KEGG's general ones. This genome's genes are matched to them by orthology.
Only part of this genome's gene assignments is listed here.
Class: Pathway map

## Pentose phosphate pathway (Pentose phosphate cycle) (module M00004, complete in this genome)
1) beta-D-Glucose 6-phosphate <=> D-Glucono-1,5-lactone 6-phosphate. beta-D-Glucose 6-phosphate + NADP+ <=> D-Glucono-1,5-lactone 6-phosphate + NADPH + H+ (R02736, EC 1.1.1.363, 1.1.1.49). Catalysed by glucose-6-phosphate 1-dehydrogenase: Zw (108767701). Alternatively: beta-D-Glucose 6-phosphate + NAD+ <=> D-Glucono-1,5-lactone 6-phosphate + NADH + H+ (R10907, EC 1.1.1.363). Catalysed by glucose-6-phosphate 1-dehydrogenase: Zw.
2) D-Glucono-1,5-lactone 6-phosphate <=> 6-Phospho-D-gluconate. D-Glucono-1,5-lactone 6-phosphate + H2O <=> 6-Phospho-D-gluconate (R02035, EC 3.1.1.31). Catalysed by 6-phosphogluconolactonase: Pgls (108763504).
3) 6-Phospho-D-gluconate <=> D-Ribulose 5-phosphate. 6-Phospho-D-gluconate + NADP+ <=> D-Ribulose 5-phosphate + CO2 + NADPH + H+ (R01528, EC 1.1.1.44). Catalysed by 6-phosphogluconate dehydrogenase: Pgd (108770986). Alternatively: 6-Phospho-D-gluconate + NAD+ <=> D-Ribulose 5-phosphate + CO2 + NADH + H+ (R10221, EC 1.1.1.343). Catalysed by 6-phosphogluconate dehydrogenase: Pgd.
4) D-Ribulose 5-phosphate <=> D-Xylulose 5-phosphate (R01529, EC 5.1.3.1). Catalysed by ribulose-phosphate 3-epimerase: Rpe (108758209).
5) From the product of step 3: D-Ribulose 5-phosphate <=> D-Ribose 5-phosphate. D-Ribose 5-phosphate <=> D-Ribulose 5-phosphate (R01056, EC 5.3.1.6). Catalysed by ribose 5-phosphate isomerase A: Rpi (108764188).
6) D-Ribose 5-phosphate + D-Xylulose 5-phosphate <=> Sedoheptulose 7-phosphate + D-Glyceraldehyde 3-phosphate. Sedoheptulose 7-phosphate + D-Glyceraldehyde 3-phosphate <=> D-Ribose 5-phosphate + D-Xylulose 5-phosphate (R01641, EC 2.2.1.1). Catalysed by transketolase: 108768406.
7) Sedoheptulose 7-phosphate + D-Glyceraldehyde 3-phosphate <=> D-Erythrose 4-phosphate + D-Fructose 6-phosphate (R08575, EC 2.2.1.2). Catalysed by transaldolase: Taldo (108758629).
8) D-Erythrose 4-phosphate + D-Xylulose 5-phosphate <=> D-Fructose 6-phosphate + D-Glyceraldehyde 3-phosphate. D-Fructose 6-phosphate + D-Glyceraldehyde 3-phosphate <=> D-Erythrose 4-phosphate + D-Xylulose 5-phosphate (R01067, EC 2.2.1.1). Catalysed by transketolase: 108768406.
9) D-Fructose 6-phosphate <=> alpha-D-Glucose 6-phosphate. alpha-D-Glucose 6-phosphate <=> D-Fructose 6-phosphate (R13199, EC 5.3.1.9). Catalysed by glucose-6-phosphate isomerase: Pgi (108769989).
10) alpha-D-Glucose 6-phosphate <=> beta-D-Glucose 6-phosphate (R02739, EC 5.1.3.15, 5.3.1.9). Catalysed by glucose-6-phosphate 1-epimerase: 108760737; glucose-6-phosphate isomerase: Pgi.

## Reductive pentose phosphate cycle (Calvin cycle) (module M00165, partly present)
1) CO2 + D-Ribulose 1,5-bisphosphate <=> 3-Phospho-D-glycerate. Reaction R00024.
2) 3-Phospho-D-glycerate <=> 3-Phospho-D-glyceroyl phosphate. ATP + 3-Phospho-D-glycerate <=> ADP + 3-Phospho-D-glyceroyl phosphate (R01512, EC 2.7.2.3). Catalysed by phosphoglycerate kinase: Pgk (108769204).
3) 3-Phospho-D-glyceroyl phosphate <=> D-Glyceraldehyde 3-phosphate. Reaction R01061 or R01063.
4) D-Glyceraldehyde 3-phosphate <=> Glycerone phosphate (R01015, EC 5.3.1.1). Catalysed by triosephosphate isomerase (TIM): Tpi (108768717).
5) D-Glyceraldehyde 3-phosphate + Glycerone phosphate <=> D-Fructose 1,6-bisphosphate. D-Fructose 1,6-bisphosphate <=> Glycerone phosphate + D-Glyceraldehyde 3-phosphate (R01068, EC 4.1.2.13). Catalysed by fructose-bisphosphate aldolase, class I: Ald1 (108758797).
6) D-Fructose 1,6-bisphosphate <=> D-Fructose 6-phosphate. D-Fructose 1,6-bisphosphate + H2O <=> D-Fructose 6-phosphate + Orthophosphate (R00762, EC 3.1.3.11). Catalysed by fructose-1,6-bisphosphatase I: fbp (108770954).
7) D-Fructose 6-phosphate + D-Glyceraldehyde 3-phosphate <=> D-Erythrose 4-phosphate + D-Xylulose 5-phosphate. Reaction R01067 (108768406), as in step 8 of module M00004.
8) D-Erythrose 4-phosphate + Glycerone phosphate <=> Sedoheptulose 1,7-bisphosphate. Sedoheptulose 1,7-bisphosphate <=> Glycerone phosphate + D-Erythrose 4-phosphate (R01829, EC 4.1.2.13). Catalysed by fructose-bisphosphate aldolase, class I: Ald1.
9) From the product of step 7: D-Erythrose 4-phosphate + D-Fructose 6-phosphate <=> Sedoheptulose 7-phosphate + D-Glyceraldehyde 3-phosphate. Reaction R08575 (Taldo), as in step 7 of module M00004.
10) From the product of step 8: Sedoheptulose 1,7-bisphosphate <=> Sedoheptulose 7-phosphate. Reaction R01845.
11) Sedoheptulose 7-phosphate + D-Glyceraldehyde 3-phosphate <=> D-Ribose 5-phosphate + D-Xylulose 5-phosphate. Reaction R01641 (108768406), as in step 6 of module M00004.
12) D-Ribose 5-phosphate <=> D-Ribulose 5-phosphate. Reaction R01056 (Rpi), as in step 5 of module M00004.
13) From the product of step 11: D-Xylulose 5-phosphate <=> D-Ribulose 5-phosphate. Reaction R01529 (Rpe), as in step 4 of module M00004.
14) D-Ribulose 5-phosphate <=> D-Ribulose 1,5-bisphosphate. Reaction R01523.

## Further reactions
* Acetyl-CoA <=> Malonyl-CoA. ATP + Acetyl-CoA + HCO3- <=> ADP + Orthophosphate + Malonyl-CoA (R00742, EC 6.4.1.2). Catalysed by acetyl-CoA carboxylase / biotin carboxylase 1: ACC (108761637).
* 3-Hydroxypropionyl-CoA <=> Propenoyl-CoA. 3-Hydroxypropionyl-CoA <=> Propenoyl-CoA + H2O (R03045, EC 4.2.1.17). Catalysed by enoyl-CoA hydratase: Echs1 (108767876); enoyl-CoA hydratase / long-chain 3-hydroxyacyl-CoA dehydrogenase: Mtpalpha (108764653).
* Succinate <=> Fumarate. Quinone + Succinate <=> Hydroquinone + Fumarate (R02164, EC 1.3.5.1). Catalysed by succinate dehydrogenase (ubiquinone) cytochrome b560 subunit: 108769246; succinate dehydrogenase (ubiquinone) membrane anchor subunit: SdhD (108766114).
* Fumarate <=> (S)-Malate. (S)-Malate <=> Fumarate + H2O (R01082, EC 4.2.1.2). Catalysed by fumarate hydratase, class II: 108771124.
* Crotonoyl-CoA <=> (S)-3-Hydroxybutanoyl-CoA. (S)-3-Hydroxybutanoyl-CoA <=> Crotonoyl-CoA + H2O (R03026, EC 4.2.1.17). Catalysed by enoyl-CoA hydratase: Echs1; enoyl-CoA hydratase / long-chain 3-hydroxyacyl-CoA dehydrogenase: Mtpalpha.
* Pyruvate <=> Oxaloacetate. ATP + Pyruvate + HCO3- <=> ADP + Orthophosphate + Oxaloacetate (R00344, EC 6.4.1.1). Catalysed by pyruvate carboxylase: PCB (108768327).
* Oxaloacetate <=> (S)-Malate. (S)-Malate + NAD+ <=> Oxaloacetate + NADH + H+ (R00342, EC 1.1.1.37). Catalysed by malate dehydrogenase: Mdh1 (108762525).
* 2-Oxoglutarate <=> Isocitrate. Isocitrate + NADP+ <=> 2-Oxoglutarate + CO2 + NADPH + H+ (R00267, EC 1.1.1.42). Catalysed by isocitrate dehydrogenase: Idh (108770177).
* Citrate <=> Acetyl-CoA. ATP + Citrate + CoA <=> ADP + Orthophosphate + Acetyl-CoA + Oxaloacetate (R00352, EC 2.3.3.8). Catalysed by ATP citrate (pro-S)-lyase: ATPCL (108770318).
* Isocitrate <=> Oxalosuccinate. Isocitrate + NADP+ <=> Oxalosuccinate + NADPH + H+ (R01899, EC 1.1.1.42). Catalysed by isocitrate dehydrogenase: Idh.
* Oxalosuccinate <=> 2-Oxoglutarate. Oxalosuccinate <=> 2-Oxoglutarate + CO2 (R00268, EC 1.1.1.42). Catalysed by isocitrate dehydrogenase: Idh.
* 2-Oxoglutarate <=> L-Glutamate. L-Glutamate + NADP+ + H2O <=> 2-Oxoglutarate + Ammonia + NADPH + H+ (R00248, EC 1.4.1.3). Catalysed by glutamate dehydrogenase (NAD(P)+): 108764407.
* Glutaryl-CoA <=> Crotonoyl-CoA. Glutaryl-CoA + Electron-transferring flavoprotein <=> Crotonoyl-CoA + Reduced electron-transferring flavoprotein + CO2 (R02488, EC 1.3.8.6). Catalysed by glutaryl-CoA dehydrogenase: 108758033.
* Glycine <=> L-Serine. 5,10-Methylenetetrahydrofolate + Glycine + H2O <=> Tetrahydrofolate + L-Serine (R00945, EC 2.1.2.1). Catalysed by glycine hydroxymethyltransferase: Shmt (108768098).
* D-Glycerate <=> 2-Phospho-D-glycerate. D-Glycerate + ATP <=> 2-Phospho-D-glycerate + ADP (R08572, EC 2.7.1.165). Catalysed by glycerate 2-kinase: 108766655.
* 2-Phospho-D-glycerate <=> Phosphoenolpyruvate. 2-Phospho-D-glycerate <=> Phosphoenolpyruvate + H2O (R00658, EC 4.2.1.11). Catalysed by enolase 1/2/3: Eno (108766968).
* 5-Carboxy-2-pentenoyl-CoA <=> (3S)-3-Hydroxyadipyl-CoA. 5-Carboxy-2-pentenoyl-CoA + H2O <=> (3S)-3-Hydroxyadipyl-CoA (R06942, EC 4.2.1.17). Catalysed by enoyl-CoA hydratase: Echs1; enoyl-CoA hydratase / long-chain 3-hydroxyacyl-CoA dehydrogenase: Mtpalpha.
* Oxaloacetate <=> L-Aspartate. L-Aspartate + 2-Oxoglutarate <=> Oxaloacetate + L-Glutamate (R00355, EC 2.6.1.1). Catalysed by aspartate aminotransferase, mitochondrial: Got2 (108763593).
* Acetate <=> Acetyl-CoA. ATP + Acetate + CoA <=> AMP + Diphosphate + Acetyl-CoA (R00235, EC 6.2.1.1). Catalysed by acetyl-CoA synthetase: AcCoAS (108759395).
* (2R)-3-Sulfolactate <=> 3-Sulfopyruvate. (2R)-3-Sulfolactate + NAD+ <=> 3-Sulfopyruvate + NADH + H+ (R07136, EC 1.1.1.37). Catalysed by malate dehydrogenase: Mdh1.
* 3-Oxopropanoate <=> Acetyl-CoA. 3-Oxopropanoate + CoA + NAD+ <=> Acetyl-CoA + CO2 + NADH + H+ (R00705, EC 1.2.1.18, 1.2.1.27). Catalysed by malonate-semialdehyde dehydrogenase (acetylating) / methylmalonate-semialdehyde dehydrogenase: 108768285.
* 3-Oxopropanoate <=> Acetyl-CoA. 3-Oxopropanoate + CoA + NADP+ <=> Acetyl-CoA + CO2 + NADPH + H+ (R00706, EC 1.2.1.18). Catalysed by malonate-semialdehyde dehydrogenase (acetylating) / methylmalonate-semialdehyde dehydrogenase: 108768285.
* Glycerone <=> Glycerone phosphate. ATP + Glycerone <=> ADP + Glycerone phosphate (R01011, EC 2.7.1.29). Catalysed by triose/dihydroxyacetone kinase / FAD-AMP lyase (cyclizing): 108767336.
* D-Fructose 6-phosphate <=> D-Fructose 1,6-bisphosphate. ATP + D-Fructose 6-phosphate <=> ADP + D-Fructose 1,6-bisphosphate (R00756, EC 2.7.1.11). Catalysed by 6-phosphofructokinase 1: Pfk (108757871).
* (S)-Malate <=> Pyruvate + CO2. (S)-Malate + NADP+ <=> Pyruvate + CO2 + NADPH + H+ (R00216, EC 1.1.1.40). Catalysed by malate dehydrogenase (oxaloacetate-decarboxylating)(NADP+): 108765833.
* Acetaldehyde <=> Acetate. Acetaldehyde + NAD+ + H2O <=> Acetate + NADH + H+ (R00710, EC 1.2.1.3). Catalysed by aldehyde dehydrogenase family 7 member A1: Aldh7A1 (108763061).
* Acetaldehyde <=> Acetate. Acetaldehyde + NADP+ + H2O <=> Acetate + NADPH + H+ (R00711, EC 1.2.1.5). Catalysed by aldehyde dehydrogenase (NAD(P)+): Aldh-III (108762078).
* Glycolate <=> Glyoxylate. Glycolate + Oxygen <=> Glyoxylate + Hydrogen peroxide (R00475, EC 1.1.3.15). Catalysed by (S)-2-hydroxy-acid oxidase: Hao (108759754).
* 3-Hydroxypropanoate <=> 3-Oxopropanoate. 3-Hydroxypropanoate + NAD+ <=> 3-Oxopropanoate + NADH + H+ (R01608, EC 1.1.1.59). Catalysed by 3-hydroxyisobutyrate/3-hydroxypropionate dehydrogenase: 108758076.
* Succinate <=> Succinyl-CoA. ITP + Succinate + CoA <=> IDP + Orthophosphate + Succinyl-CoA (R00727, EC 6.2.1.4). Catalysed by succinyl-CoA synthetase alpha subunit: Scsalpha1 (108762733); succinyl-CoA synthetase beta subunit: ScsbetaA (108766436).
* Fumarate + Acetoacetate <=> 4-Fumarylacetoacetate. Acetoacetate + Fumarate <=> 4-Fumarylacetoacetate + H2O (R01364, EC 3.7.1.2). Catalysed by fumarylacetoacetase: 108762039.
* Pyruvate <=> Phosphoenolpyruvate. ATP + Pyruvate <=> ADP + Phosphoenolpyruvate (R00200, EC 2.7.1.40). Catalysed by pyruvate kinase: 108763237.
* Pyruvate <=> Acetyl-CoA. Pyruvate + CoA + NAD+ <=> Acetyl-CoA + CO2 + NADH + H+ (R00209, EC 1.2.1.104). Catalysed by pyruvate dehydrogenase E1 component subunit alpha: 108770691; dihydrolipoyl dehydrogenase: 108758366.
* Succinate semialdehyde <=> Succinate. Succinate semialdehyde + NAD+ + H2O <=> Succinate + NADH + H+ (R00713, EC 1.2.1.24). Catalysed by succinate-semialdehyde dehydrogenase: Ssadh (108768155).
* Oxaloacetate <=> Phosphoenolpyruvate. GTP + Oxaloacetate <=> GDP + Phosphoenolpyruvate + CO2 (R00431, EC 4.1.1.32). Catalysed by phosphoenolpyruvate carboxykinase (GTP): 108767883.
* Oxaloacetate <=> Phosphoenolpyruvate. ITP + Oxaloacetate <=> IDP + Phosphoenolpyruvate + CO2 (R00726, EC 4.1.1.32). Catalysed by phosphoenolpyruvate carboxykinase (GTP): 108767883.
* L-Glutamate <=> L-Glutamine. 2 L-Glutamate + NAD+ <=> L-Glutamine + 2-Oxoglutarate + NADH + H+ (R00093, EC 1.4.1.14). Catalysed by glutamate synthase (NADH): 108766122.
* L-Glutamate <=> 2-Oxoglutarate. L-Glutamate + NAD+ + H2O <=> 2-Oxoglutarate + Ammonia + NADH + H+ (R00243, EC 1.4.1.3). Catalysed by glutamate dehydrogenase (NAD(P)+): 108764407.
* 2-Oxoglutarate <=> Succinyl-CoA. 2-Oxoglutarate + CoA + NAD+ <=> Succinyl-CoA + CO2 + NADH + H+ (R08549, EC 1.2.1.105). Catalysed by dihydrolipoyl dehydrogenase: 108758366; 2-oxoglutarate dehydrogenase E2 component (dihydrolipoamide succinyltransferase): 108761466.
* L-Glutamate <=> 4-Aminobutanoate. L-Glutamate <=> 4-Aminobutanoate + CO2 (R00261, EC 4.1.1.15). Catalysed by glutamate decarboxylase: Gad1 (108759414).
* 4-Aminobutanoate <=> Succinate semialdehyde. 4-Aminobutanoate + 2-Oxoglutarate <=> Succinate semialdehyde + L-Glutamate (R01648, EC 2.6.1.19). Catalysed by 4-aminobutyrate aminotransferase / (S)-3-amino-2-methylpropionate transaminase: Gabat (108759871).
* L-Glutamate <=> L-Glutamyl-tRNA(Glu). tRNA(Glu) + L-Glutamate + ATP <=> L-Glutamyl-tRNA(Glu) + Diphosphate + AMP (R05578, EC 6.1.1.17). Catalysed by glutamyl-tRNA synthetase: GluRS-m (108764464); bifunctional glutamyl/prolyl-tRNA synthetase: GluProRS (108766285).
* 5-Aminolevulinate <=> Porphobilinogen. 2 5-Aminolevulinate <=> Porphobilinogen + 2 H2O (R00036, EC 4.2.1.24). Catalysed by porphobilinogen synthase: Pbgs (108766061).
* Hydroxymethylbilane <=> Uroporphyrinogen III. Hydroxymethylbilane <=> Uroporphyrinogen III + H2O (R03165, EC 4.2.1.75). Catalysed by uroporphyrinogen-III synthase: Uros1 (108769503).
* 3-Phospho-D-glycerate <=> 3-Phosphonooxypyruvate. 3-Phospho-D-glycerate + NAD+ <=> 3-Phosphonooxypyruvate + NADH + H+ (R01513, EC 1.1.1.95). Catalysed by D-3-phosphoglycerate dehydrogenase / 2-oxoglutarate reductase: 108767896.
* D-Ribose 5-phosphate <=> 5-Phospho-alpha-D-ribose 1-diphosphate. ATP + D-Ribose 5-phosphate <=> AMP + 5-Phospho-alpha-D-ribose 1-diphosphate (R01049, EC 2.7.6.1). Catalysed by ribose-phosphate pyrophosphokinase: Prps (108766813).
* L-2-Aminoadipate 6-semialdehyde <=> L-2-Aminoadipate. L-2-Aminoadipate 6-semialdehyde + NAD+ + H2O <=> L-2-Aminoadipate + NADH + H+ (R03102, EC 1.2.1.31). Catalysed by aldehyde dehydrogenase family 7 member A1: Aldh7A1.
* L-2-Aminoadipate 6-semialdehyde <=> L-2-Aminoadipate. L-2-Aminoadipate 6-semialdehyde + NADP+ + H2O <=> L-2-Aminoadipate + NADPH + H+ (R03103, EC 1.2.1.31). Catalysed by aldehyde dehydrogenase family 7 member A1: Aldh7A1.
* L-Serine <=> 5,10-Methylenetetrahydromethanopterin. L-Serine + 5,6,7,8-Tetrahydromethanopterin <=> 5,10-Methylenetetrahydromethanopterin + Glycine + H2O (R09099, EC 2.1.2.1). Catalysed by glycine hydroxymethyltransferase: Shmt.
* 2-Phospho-D-glycerate <=> 3-Phospho-D-glycerate (R01518, EC 5.4.2.11). Catalysed by 2,3-bisphosphoglycerate-dependent phosphoglycerate mutase: Pglym78 (108768178).
* alpha-D-Glucose 6-phosphate <=> beta-D-Fructose 6-phosphate (R02740, EC 5.3.1.9). Catalysed by glucose-6-phosphate isomerase: Pgi.
* Homogentisate <=> 4-Maleylacetoacetate. Homogentisate + Oxygen <=> 4-Maleylacetoacetate (R02519, EC 1.13.11.5). Catalysed by homogentisate 1,2-dioxygenase: hgo (108762635).
* S-(Hydroxymethyl)glutathione <=> S-Formylglutathione. S-(Hydroxymethyl)glutathione + NAD+ <=> S-Formylglutathione + NADH + H+ (R06983, EC 1.1.1.284). Catalysed by S-(hydroxymethyl)glutathione dehydrogenase / alcohol dehydrogenase: Fdh (108762750).
* S-Formylglutathione <=> Formate. S-Formylglutathione + H2O <=> Formate + Glutathione (R00527, EC 3.1.2.12). Catalysed by S-formylglutathione hydrolase: 108770758.
* Xanthine <=> Urate. Xanthine + NAD+ + H2O <=> Urate + NADH + H+ (R02103, EC 1.17.1.4). Catalysed by xanthine dehydrogenase/oxidase: ry (108758589), 108761335, 108761390.
* Urate <=> 5-Hydroxyisourate. Urate + Oxygen + H2O <=> 5-Hydroxyisourate + Hydrogen peroxide (R02106, EC 1.7.3.3). Catalysed by urate oxidase: 108763022.
* 5-Hydroxyisourate <=> 5-Hydroxy-2-oxo-4-ureido-2,5-dihydro-1H-imidazole-5-carboxylate. 5-Hydroxyisourate + H2O <=> 5-Hydroxy-2-oxo-4-ureido-2,5-dihydro-1H-imidazole-5-carboxylate (R06601, EC 3.5.2.17). Catalysed by 5-hydroxyisourate hydrolase: 108770752.
* (S)-Allantoin <=> Allantoate. (S)-Allantoin + H2O <=> Allantoate (R02425, EC 3.5.2.5). Catalysed by allantoinase: 108763923.
* Ammonia <=> L-Glutamine. ATP + L-Glutamate + Ammonia <=> ADP + Orthophosphate + L-Glutamine (R00253, EC 6.3.1.2). Catalysed by glutamine synthetase: Gs2 (108762960).
* 1,3,7-Trimethyluric acid <=> 3,6,8-Trimethylallantoin. 1,3,7-Trimethyluric acid + Oxygen + 2 H2O <=> 3,6,8-Trimethylallantoin + CO2 + Hydrogen peroxide (R07981, EC 1.7.3.3). Catalysed by urate oxidase: 108763022.
* 3'-Phosphoadenylyl sulfate <=> Adenylyl sulfate. 3'-Phosphoadenylyl sulfate + H2O <=> Adenylyl sulfate + Orthophosphate (R00508, EC 3.1.3.7). Catalysed by 3'(2'), 5'-bisphosphate nucleotidase: 108767443; Golgi-resident PAP phosphatase: 108768286.
* Sulfite <=> Sulfate. Sulfite + Oxygen + H2O <=> Sulfate + Hydrogen peroxide (R00533, EC 1.8.3.1). Catalysed by sulfite oxidase: shop (108768749).
* Hydrogen sulfide <=> S-Sulfanylglutathione. Hydrogen sulfide + Glutathione + Quinone <=> S-Sulfanylglutathione + Hydroquinone (R11929, EC 1.8.5.8). Catalysed by eukaryotic sulfide quinone oxidoreductase: Sqor (108767429).
* S-Sulfanylglutathione <=> Sulfite. S-Sulfanylglutathione + Oxygen + H2O <=> Glutathione + Sulfite (R08678, EC 1.13.11.18). Catalysed by sulfur dioxygenase: 108768654.
* Methanethiol <=> Hydrogen sulfide. Methanethiol + Oxygen + H2O <=> Hydrogen sulfide + Formaldehyde + Hydrogen peroxide (R01851, EC 1.8.3.4). Catalysed by methanethiol oxidase: 108759433.
* D-Glucose 1-phosphate <=> UDP-glucose. UTP + D-Glucose 1-phosphate <=> Diphosphate + UDP-glucose (R00289, EC 2.7.7.9). Catalysed by UTP--glucose-1-phosphate uridylyltransferase: UGP (108760397).
* UDP-glucose <=> UDP-glucuronate. UDP-glucose + H2O + 2 NAD+ <=> UDP-glucuronate + 2 NADH + 2 H+ (R00286, EC 1.1.1.22). Catalysed by UDPglucose 6-dehydrogenase: sgl (108768363).
* O-Phospho-L-serine <=> L-Serine. O-Phospho-L-serine + H2O <=> L-Serine + Orthophosphate (R00582, EC 3.1.3.3). Catalysed by phosphoserine phosphatase: aay (108757655).
* Ethanol <=> Acetaldehyde. Ethanol + NADP+ <=> Acetaldehyde + NADPH + H+ (R00746, EC 1.1.1.2). Catalysed by alcohol dehydrogenase (NADP+): 108765411.
* Ethanol <=> Acetaldehyde. Ethanol + NAD+ <=> Acetaldehyde + NADH + H+ (R00754, EC 1.1.1.1). Catalysed by S-(hydroxymethyl)glutathione dehydrogenase / alcohol dehydrogenase: Fdh.
* D-Fructose <=> D-Fructose 1-phosphate. ATP + D-Fructose <=> ADP + D-Fructose 1-phosphate (R00866, EC 2.7.1.3). Catalysed by ketohexokinase: 108763598.
* D-Fructose 1-phosphate <=> Glycerone phosphate. D-Fructose 1-phosphate <=> Glycerone phosphate + D-Glyceraldehyde (R02568, EC 4.1.2.13). Catalysed by fructose-bisphosphate aldolase, class I: Ald1.
* alpha-D-Glucose <=> beta-D-Glucose (R01602, EC 5.1.3.3). Catalysed by aldose 1-epimerase: 108764648.
* beta-D-Glucose <=> beta-D-Glucose 6-phosphate. beta-D-Glucose + ADP <=> beta-D-Glucose 6-phosphate + AMP (R09086, EC 2.7.1.147). Catalysed by ADP-dependent glucokinase: 108761913.
* alpha-D-Glucose <=> alpha-D-Glucose 6-phosphate. alpha-D-Glucose + ADP <=> alpha-D-Glucose 6-phosphate + AMP (R09085, EC 2.7.1.147). Catalysed by ADP-dependent glucokinase: 108761913.
* D-Glucose 1-phosphate <=> alpha-D-Glucose 6-phosphate (R00959, EC 5.4.2.2). Catalysed by phosphoglucomutase: Pgm1 (108761835); phosphoglucomutase / phosphopentomutase: Pgm2a (108761936).
* Butanoyl-CoA <=> Crotonoyl-CoA. Butanoyl-CoA + FAD <=> FADH2 + Crotonoyl-CoA (R01175, EC 1.3.8.1). Catalysed by butyryl-CoA dehydrogenase: Arc42 (108765108).
* L-Threonine <=> Glycine. L-Threonine <=> Glycine + Acetaldehyde (R00751, EC 4.1.2.48). Catalysed by threonine aldolase: 108766299.
* 6-Hydroxyhexanoic acid <=> Adipate semialdehyde. 6-Hydroxyhexanoic acid + NADP+ <=> Adipate semialdehyde + NADPH + H+ (R05231, EC 1.1.1.2). Catalysed by alcohol dehydrogenase (NADP+): 108765411.
* 3-Hydroxy-3-(4-methylpent-3-en-1-yl)glutaryl-CoA <=> 7-Methyl-3-oxo-6-octenoyl-CoA. 3-Hydroxy-3-(4-methylpent-3-en-1-yl)glutaryl-CoA <=> 7-Methyl-3-oxo-6-octenoyl-CoA + Acetate (R08090, EC 4.1.3.4). Catalysed by hydroxymethylglutaryl-CoA lyase: Hmgcl (108757382).
* O-Phospho-L-serine <=> 3-Phosphonooxypyruvate. O-Phospho-L-serine + 2-Oxoglutarate <=> 3-Phosphonooxypyruvate + L-Glutamate (R04173, EC 2.6.1.52). Catalysed by phosphoserine aminotransferase: 108764922.
* trans-3-Chloro-2-propene-1-ol <=> trans-3-Chloroallyl aldehyde. trans-3-Chloro-2-propene-1-ol + NAD+ <=> trans-3-Chloroallyl aldehyde + NADH + H+ (R05233, EC 1.1.1.1). Catalysed by S-(hydroxymethyl)glutathione dehydrogenase / alcohol dehydrogenase: Fdh.
* cis-3-Chloro-2-propene-1-ol <=> cis-3-Chloroallyl aldehyde. cis-3-Chloro-2-propene-1-ol + NAD+ <=> cis-3-Chloroallyl aldehyde + NADH + H+ (R05234, EC 1.1.1.1). Catalysed by S-(hydroxymethyl)glutathione dehydrogenase / alcohol dehydrogenase: Fdh.
* Phenylacetaldehyde <=> Phenylacetic acid. Phenylacetaldehyde + NAD+ + H2O <=> Phenylacetic acid + NADH + H+ (R02536, EC 1.2.1.5). Catalysed by aldehyde dehydrogenase (NAD(P)+): Aldh-III.
* Phenylacetaldehyde <=> Phenylacetic acid. Phenylacetaldehyde + NADP+ + H2O <=> Phenylacetic acid + NADPH + H+ (R02537, EC 1.2.1.5). Catalysed by aldehyde dehydrogenase (NAD(P)+): Aldh-III.
* 1-Hydroxymethylnaphthalene <=> 1-Naphthaldehyde. 1-Hydroxymethylnaphthalene + NAD+ <=> 1-Naphthaldehyde + NADH + H+ (R06917, EC 1.1.1.1). Catalysed by S-(hydroxymethyl)glutathione dehydrogenase / alcohol dehydrogenase: Fdh.
* (2-Naphthyl)methanol <=> 2-Naphthaldehyde. (2-Naphthyl)methanol + NAD+ <=> 2-Naphthaldehyde + NADH + H+ (R06927, EC 1.1.1.1). Catalysed by S-(hydroxymethyl)glutathione dehydrogenase / alcohol dehydrogenase: Fdh.

## Other genes on the map
* Amacr (108766026): alpha-methylacyl-CoA racemase [K01796; EC 5.1.99.4]

## Modules complete in this genome
* Pentose phosphate pathway (Pentose phosphate cycle) (M00004)
* Pentose phosphate pathway, oxidative phase, glucose-6P => ribulose-5P (M00006)
* Pentose phosphate pathway, non-oxidative phase, fructose-6P => ribose-5P (M00007)
